One subsystem of AGORA2 Clostridium botulinum B str Eklund 17B, a genome-scale metabolic model of Clostridium botulinum B str Eklund 17B, version 2.01: 11 reactions and 17 genes.

1. D-Arabinonate hydro-lyase
   D-Arabinonate <=> 2-Dehydro-3-deoxy-D-xylonate + H2O  (cytosol)
   Genes: WP_012424772.1 or WP_012422906.1

2. L-arabinitol:NADP oxidoreductase, EC 1.1.1.21
   L-arabinitol + NADP+ <=> L-arabinose + H+ + NADPH  (cytosol)
   Genes: CB17B_RS08910
   MetaNetX MNXR757

3. L-arabinose isomerase, EC 5.3.1.4
   L-arabinose <=> L-Ribulose  (cytosol)
   Genes: CB17B_RS14955 or WP_012424859.1 or CB17B_RS09910 or WP_012425707.1
   MetaNetX MNXR5440

4. D ribose aldose ketose isomerase
   D-ribose <=> D-ribulose  (cytosol)
   Genes: CB17B_RS14370
   MetaNetX MNXR71594

5. ATP:D-galacturonate 1-phosphotransferase
   ATP + D-Galacturonate <=> ADP + D-Galacturonate 1-phosphate  (cytosol)
   Genes: WP_012424919.1 or CB17B_RS14885

6. Lacaldehyde reductase (R-propane-1,2-diol forming), NADPH, EC 1.1.1.21
   H+ + (R)-lactaldehyde + NADPH <=> (R)-propane-1,2-diol + NADP+  (cytosol)
   Genes: CB17B_RS07015
   MetaNetX MNXR15079

7. L-ribulose-5-phosphate 3-epimerase, EC 5.1.3.22, 5.-.-.-
   L-Ribulose 5-phosphate <=> L-Xylulose 5-phosphate  (cytosol)
   Genes: 508765.6.1154_38.peg
   MetaNetX MNXR5347

8. L-ribulose-phosphate 4-epimerase, EC 5.1.3.4
   L-Ribulose 5-phosphate <=> D-xylulose 5-phosphate(2-)  (cytosol)
   Genes: WP_012425633.1 or CB17B_RS15625
   MetaNetX MNXR4588

9. UDP-4-deoxy-4-formamido-L-arabinose:undecaprenyl-phosphate 4-deoxy-4-formamido-L-arabinosyltransferase
   Uridine 5-diphospho-beta-(4-deoxy-4-formamido-L-arabinose) + Undecaprenyl phosphate <=> Undecaprenyl phosphate alpha-L-Ara4FN + UDP  (cytosol)
   Genes: CB17B_RS08025

10. UDPglucoseNAD+ oxidoreductase, EC 1.1.1.22
   H2O + 2 NAD+ + UDPglucose <=> 3 H+ + 2 NADH + UDP-D-glucuronate  (cytosol)
   MetaNetX MNXR70030

11. xylose isomerase, EC 5.3.1.5
   aldehydo-D-xylose <=> D-xylulose  (cytosol)
   Genes: WP_012424577.1 or CB17B_RS01965
   MetaNetX MNXR93714

Genes: WP_012424772.1, WP_012422906.1, CB17B_RS08910, CB17B_RS14955, WP_012424859.1, CB17B_RS09910, WP_012425707.1, CB17B_RS14370, WP_012424919.1, CB17B_RS14885, CB17B_RS07015, 508765.6.1154_38.peg, WP_012425633.1, CB17B_RS15625, CB17B_RS08025, WP_012424577.1, CB17B_RS01965

Subsystem: Pentose and glucuronate interconversions